De Novo Triacylglycerol Biosynthesis TG(18:1(9Z)/14:1(9Z)/22:4(7Z,10Z,13Z,16Z)) (SMP0155078, PW156747)

Organism: Bos taurus
Category: Metabolite Pathway / Metabolic
Propagated by homology from SMP0022255

Summary
A triglyceride (TG, triacylglycerol, TAG, or triacylglyceride) is an ester derived from glycerol and three fatty acids. Triglycerides are the main constituents of body fat in humans and other animals, as well as vegetable fat. They are also present in the blood to enable the bidirectional transference of adipose fat and blood glucose from the liver, and are a major component of human skin oils. (Wikipedia) De novo biosynthesis of triglycerides is also known as the phosphatidic acid pathway, and it is mainly associated with the liver and adipose tissue. All membrane-localized enzymes are coloured dark green in the image. First, dihydroxyacetone phosphate (or glycerone phosphate) from glycolysis is used by the cytosolic enzyme glycerol-3-phosphate dehydrogenase [NAD(+)] to synthesize sn-glycerol 3-phosphate. Second, the mitochondrial outer membrane enzyme glycerol-3-phosphate acyltransferase esterifies an acyl-group to the sn-1 position of sn-glycerol 3-phosphate to form 1-acyl-sn-glycerol 3-phosphate (lysophosphatidic acid or LPA). The next three steps are localized to the endoplasmic reticulum membrane. The enzyme 1-acyl-sn-glycerol-3-phosphate acyltransferase converts LPA into phosphatidic acid (1,2-diacyl-sn-glycerol 3-phosphate) by esterifying an acyl-group to the sn-2 position of the glycerol backbone. Next, magnesium-dependent phosphatidate phosphatase catalyzes the conversion of phosphatidic acid into diacylglycerol. Last, the enzyme diacylglycerol O-acyltransferase synthesizes triacylglycerol from diacylglycerol and a fatty acyl-CoA.

Proteins
Glycerol-3-phosphate dehydrogenase [NAD(+)], cytoplasmic (GPD1, Q5EA88)

Metabolites
Adrenoyl-CoA; Coenzyme A; DG(18:1(9Z)/14:1(9Z)/0:0); Dihydroxyacetone phosphate; Glycerol 3-phosphate; Hydrogen Ion; LysoPA(18:1(9Z)/0:0); Myristoleoyl-CoA; NAD; NADH; Oleoyl-CoA; PA(18:1(9Z)/14:1(9Z)); Phosphate; TG(18:1(9Z)/14:1(9Z)/22:4(7Z,10Z,13Z,16Z)); Water

Reactions among these elements
1. Dihydroxyacetone phosphate + NADH => Glycerol 3-phosphate + NAD; catalysed by Glycerol-3-phosphate dehydrogenase [NAD(+)], cytoplasmic (GPD1)
2. Oleoyl-CoA + Glycerol 3-phosphate => Coenzyme A + LysoPA(18:1(9Z)/0:0); catalysed by Glycerol-3-phosphate acyltransferase (GNPAT), glycerol-3-phosphate acyltransferase
3. LysoPA(18:1(9Z)/0:0) + Myristoleoyl-CoA => Coenzyme A + PA(18:1(9Z)/14:1(9Z)); catalysed by 1-Acyl-sn-glycerol-3-phosphate acyltransferase
4. PA(18:1(9Z)/14:1(9Z)) + Water => DG(18:1(9Z)/14:1(9Z)/0:0) + Phosphate; catalysed by Phosphatidate phosphatase
5. DG(18:1(9Z)/14:1(9Z)/0:0) + Adrenoyl-CoA => TG(18:1(9Z)/14:1(9Z)/22:4(7Z,10Z,13Z,16Z)) + Coenzyme A; catalysed by Diacylglycerol O-acyltransferase

References
PMID 16305752, PMID 16276094, PMID 11860120, PMID 19393038, PMID 11827942, PMID 12077321